Pathway: Sulfur cycle - Primulina tabacum
KEGG pathway ptab01320
Organism: Primulina tabacum (Eukaryotes > Plants > Eudicots > African violet family)
The steps and any description are KEGG's general ones. This genome's genes are matched to them by orthology.
Only part of this genome's gene assignments is listed here.
Class: Pathway map

## Reactions
* Sulfate => Adenylyl sulfate. ATP + Sulfate <=> Diphosphate + Adenylyl sulfate (R00529, EC 2.7.7.4). Catalysed by 3'-phosphoadenosine 5'-phosphosulfate synthase: 142526599.
* Adenylyl sulfate => 3'-Phosphoadenylyl sulfate. ATP + Adenylyl sulfate <=> ADP + 3'-Phosphoadenylyl sulfate (R00509, EC 2.7.1.25). Catalysed by adenylylsulfate kinase: 142549664; 3'-phosphoadenosine 5'-phosphosulfate synthase: 142526599.
* Hydrogen sulfide => L-Cysteine. O-Acetyl-L-serine + Hydrogen sulfide <=> L-Cysteine + Acetate (R00897, EC 2.5.1.47). Catalysed by cysteine synthase: 142543431; L-3-cyanoalanine synthase/ cysteine synthase: 142518850.

## Modules complete in this genome
* Cysteine biosynthesis, serine => cysteine (M00021)
* Assimilatory sulfate reduction, plants, sulfate => H2S (M00987)
